One subsystem of 1263761.3 (emmamglass/Bacterial_Pathogens_GENRE_Database), a genome-scale metabolic model of Mycoplasmoides pneumoniae 39443: 7 reactions and 4 genes.
The model file names no subsystems; reactions are grouped by the subsystem or pathway that their identifiers have in BiGG, VMH, KEGG or MetaCyc, so a group may be only a fragment of its pathway.
The model names genes by KEGG entries, such as mpn:MPN302. These are probably homologs, not this organism's own genes.

reaction | equation | compartment | EC | gene rule | PMID
CTP:D-Tagatose 6-phosphate 1-phosphotransferase | D-Tagatose 6-phosphate + CTP ⇌ D-Tagatose 1,6-biphosphate + H+ + CDP | cytosol | 2.7.1.11 | mpn:MPN302 | -
ITP:D-Tagatose 6-phosphate 1-phosphotransferase | ITP + D-Tagatose 6-phosphate ⇌ IDP + H+ + D-Tagatose 1,6-biphosphate | cytosol | 2.7.1.11 | mpn:MPN302 | -
UTP:D-Tagatose 6-phosphate 1-phosphotransferase | UTP + D-Tagatose 6-phosphate ⇌ UDP + H+ + D-Tagatose 1,6-biphosphate | cytosol | 2.7.1.11 | mpn:MPN302 | -
ATP:D-tagatose-6-phosphate 1-phosphotransferase | ATP + D-Tagatose 6-phosphate ⇌ ADP + H+ + D-Tagatose 1,6-biphosphate | cytosol | 2.7.1.11, 2.7.1.144, 2.7.1.56 | mpn:MPN302 | -
4-epimerase | UDP-glucose ⇌ UDP-galactose | cytosol | 5.1.3.2 | mpn:MPN257 | -
UDP-D-galactopyranose furanomutase | UDP-galactose ⇌ UDP-D-galacto-1,4-furanose | cytosol | 5.4.99.9 | mpm:MPNA2780 | -
Galactan Galactohydrolase | H2O → beta D-Galactose | cytosol | 3.2.1.145, 3.2.1.23 | arh:AHiyo8_44430 | -

Genes: mpm:MPNA2780, mpn:MPN302, mpn:MPN257, arh:AHiyo8_44430

Subsystem: Galactose metabolism